ethylbenzene degradation (anaerobic) in an organism or community that the file does not name
Subsystem of SRR22360833_bin.19 (ParkinsonLab/Chicken_microbiome), a genome-scale metabolic model of an organism or community that the file does not name. It holds 19 reactions and 1 gene.

1. Succinyl-CoA:acetyl-CoA C-acyltransferase (rxn00598_c0), EC 2.3.1.9, 2.3.1.16
   CoA + 3-Oxoadipyl-CoA → Acetyl-CoA + Succinyl-CoA  (cytosol)
   Genes: k141_23824_975_2147

2. acetyl-CoA:propanoyl-CoA 2-C-acetyltransferase (rxn00676_c0), EC 2.3.1.9, 2.3.1.16
   Acetyl-CoA + Propionyl-CoA ⇌ CoA + 2-Methylacetoacetyl-CoA  (cytosol)
   Genes: k141_23824_975_2147

3. butanoyl-CoA:acetyl-CoA C-butanoyltransferase (rxn00874_c0), EC 2.3.1.9, 2.3.1.16
   Acetyl-CoA + Butyryl-CoA ⇌ CoA + 3-Oxohexanoyl-CoA  (cytosol)
   Genes: k141_23824_975_2147

4. Octanoyl-CoA:acetyl-CoA C-acyltransferase (rxn02680_c0), EC 2.3.1.9, 2.3.1.16
   Acetyl-CoA + Octanoyl-CoA ⇌ CoA + 3-Oxodecanoyl-CoA  (cytosol)
   Genes: k141_23824_975_2147

5. myristoyl-CoA:acetylCoA C-myristoyltransferase (rxn02804_c0), EC 2.3.1.9, 2.3.1.16
   Acetyl-CoA + Myristoyl-CoA ⇌ CoA + 3-Oxopalmitoyl-CoA  (cytosol)
   Genes: k141_23824_975_2147

6. Decanoyl-CoA:acetyl-CoA C-acyltransferase (rxn03243_c0), EC 2.3.1.9, 2.3.1.16
   Acetyl-CoA + Decanoyl-CoA ⇌ CoA + 3-Oxododecanoyl-CoA  (cytosol)
   Genes: k141_23824_975_2147

7. Hexanoyl-CoA:acetyl-CoA C-acyltransferase (rxn03248_c0), EC 2.3.1.9, 2.3.1.16
   Acetyl-CoA + Hexanoyl-CoA ⇌ CoA + 3-Oxooctanoyl-CoA  (cytosol)
   Genes: k141_23824_975_2147

8. rxn03796 (rxn03796_c0), EC 2.3.1.9, 2.3.1.16
   CoA + Benzoyl acetyl-CoA ⇌ H+ + Acetyl-CoA + Benzoyl-CoA  (cytosol)
   Genes: k141_23824_975_2147

9. Acyl-CoA:acetyl-CoA C-acyltransferase (rxn05831_c0), EC 2.3.1.9, 2.3.1.16
   Acetyl-CoA + Acyl-CoA ⇌ CoA + 3-Oxoacyl-CoA  (cytosol)
   Genes: k141_23824_975_2147

10. Lauroyl-CoA:acetyl-CoA C-acyltransferase (rxn06510_c0), EC 2.3.1.9, 2.3.1.16
   Acetyl-CoA + Lauroyl-CoA ⇌ CoA + 3-Oxotetradecanoyl-CoA  (cytosol)
   Genes: k141_23824_975_2147

11. rxn07681 (rxn07681_c0), EC 2.3.1.9, 2.3.1.16
   Acetyl-CoA + OPC6-CoA ⇌ CoA + 3-Oxo-OPC8-CoA  (cytosol)
   Genes: k141_23824_975_2147

12. rxn07685 (rxn07685_c0), EC 2.3.1.9, 2.3.1.16
   Acetyl-CoA + OPC4-CoA ⇌ CoA + 3-Oxo-OPC6-CoA  (cytosol)
   Genes: k141_23824_975_2147

13. rxn07689 (rxn07689_c0), EC 2.3.1.9, 2.3.1.16
   Acetyl-CoA + (+)-7-Isojasmonic acid CoA ⇌ CoA + 3-Oxo-OPC4-CoA  (cytosol)
   Genes: k141_23824_975_2147

14. rxn07727 (rxn07727_c0), EC 2.3.1.9, 2.3.1.16
   Acetyl-CoA + (4Z,7Z,10Z,13Z,16Z,19Z)-Docosahexaenoyl-CoA ⇌ CoA + (6Z,9Z,12Z,15Z,18Z,21Z)-3-Oxotetracosahexa-6,9,12,15,18,21-enoyl-CoA  (cytosol)
   Genes: k141_23824_975_2147

15. rxn07743 (rxn07743_c0), EC 2.3.1.9, 2.3.1.16
   Acetyl-CoA + (4Z,7Z,10Z,13Z,16Z)-Docosapentaenoyl-CoA ⇌ CoA + (6Z,9Z,12Z,15Z,18Z)-3-Oxotetracosapenta-6,9,12,15,18-enoyl-CoA  (cytosol)
   Genes: k141_23824_975_2147

16. 7-methyl-3-oxo-6-octenoyl-CoA:acetyl-CoA C-acyltransferase (rxn07880_c0), EC 2.3.1.9, 2.3.1.16
   CoA + 7-Methyl-3-oxo-6-octenoyl-CoA ⇌ Acetyl-CoA + 5-Methylhex-4-enoyl-CoA  (cytosol)
   Genes: k141_23824_975_2147

17. 3-methylcrotonyl-CoA:acetyl-CoA C-acyltransferase (rxn07884_c0), EC 2.3.1.9, 2.3.1.16
   CoA + 5-Methyl-3-oxo-4-hexenoyl-CoA ⇌ H+ + Acetyl-CoA + Dimethylacryloyl-CoA  (cytosol)
   Genes: k141_23824_975_2147

18. acetyl-CoA C-acyltransferase, putative / 3-ketoacyl-CoA thiolase, putative (rxn03288_c0), EC 2.3.1.9, 2.3.1.16
   CoA + 3alpha,7alpha-Dihydroxy-5beta-24-oxocholestanoyl-CoA → Propionyl-CoA + Chenodeoxyglycocholoyl-CoA  (cytosol)
   Genes: k141_23824_975_2147

19. 3-ketoacyl-CoA thiolase (rxn08767_c0), EC 2.3.1.9, 2.3.1.16
   CoA + 3-Oxostearoyl-CoA → H+ + Acetyl-CoA + Palmitoyl-CoA  (cytosol)
   Genes: k141_23824_975_2147